AGORA2 Streptococcus dysgalactiae subsp equisimilis AC 2713: Methionine and cysteine metabolism
Organism: Streptococcus dysgalactiae subsp equisimilis AC 2713
17 reactions and 25 genes.

- S-Adenosyl-L-homocysteine + H2O <-> Adenosine + L-homocysteine in the cytosol. Adenosylhomocysteinase (EC 3.3.1.1), encoded by SDSE_RS12455 or WP_015058064.1 or WP_003053865.1.
- L-homocysteine + L-serine -> L-cystathionine + H2O in the cytosol. Cystathionine Beta-Synthase (EC 4.2.1.22), encoded by 759913.3.1679_5.peg.
- L-cystathionine + H2O -> L-homocysteine + Ammonium + Pyruvate in the cytosol. cystathionine b-lyase (EC 4.4.1.8), encoded by 759913.3.1180_18.peg or 759913.3.2003_18.peg or 759913.3.2004_18.peg.
- 3-Sulfolactate <-> H+ + Pyruvate + Sulfite in the cytosol. 3-sulfolactate bisulfite-lyase, encoded by SDSE_RS13285 or WP_003058738.1 or WP_003049924.1.
- O-Acetyl-L-serine + Reduced thioredoxin + thiosulfate(2-) <-> Acetate + L-cysteine + H+ + Sulfite + Oxidized thioredoxin in the cytosol. cysteine synthase (Thiosulfate) (EC 2.5.1.47), encoded by SDSE_RS18915.
- L-cysteine + H2O -> Hydrogen sulfide + Ammonium + Pyruvate in the cytosol. Cysteine Desulfhydrase (EC 4.4.1.1), encoded by SDSE_RS16535 or I6H74_RS07950.
- O-Acetyl-L-serine + Hydrogen sulfide -> Acetate + L-cysteine + H+ in the cytosol. cysteine synthase (EC 2.5.1.47), encoded by 759913.3.1679_5.peg.
- 3-mercaptopyruvate + Sulfite -> Pyruvate + thiosulfate(2-) in the cytosol. 3-Mercaptopyruvate:Cyanide Sulfurtransferase (EC 2.8.1.2), encoded by SDSE_RS12495.
- L-Methionine Sulfoxide + Reduced thioredoxin <-> H2O + L-methionine + Oxidized thioredoxin in the cytosol. L-methionine-S-oxide reductase, reversible (EC 1.8.4.13, 1.8.4.14), encoded by SDSE_RS18365 or SDSE_RS13085.
- ATP + H2O + L-methionine -> S-Adenosyl-L-methionine + phosphate + Diphosphate in the cytosol. Methionine Adenosyltransferase (EC 2.5.1.6), encoded by SDSE_RS17395 or SDSE_RS17125.
- 3 S-Adenosyl-L-methionine <-> 3 5-Methylthioadenosine + 4 H+ + Nicotianamine in the cytosol. S-adenosyl-L-methionine:S-adenosyl-L-methionine 3-amino-3-carboxypropyltransferase, encoded by SDSE_RS18915.
- S-Adenosyl-L-homocysteine + H2O <-> Adenine + S-Ribosyl-L-homocysteine in the cytosol. S-adenosylhomocysteine nucleosidase reversible (EC 3.2.2.9), encoded by SDSE_RS13020 and SDSE_RS13020.
- S-Ribosyl-L-homocysteine -> 4,5-dihydroxy-2,3-pentanedione + L-homocysteine in the cytosol. S-ribosylhomocysteine cleavage enzyme (EC 4.4.1.21), encoded by SDSE_RS19015.
- 3-Mercaptolactate + NAD+ <-> H+ + 3-mercaptopyruvate + NADH in the cytosol. 3-Mercaptolactate:NAD+ Oxidoreductase (EC 1.1.1.27), encoded by SDSE_RS15080 or I6H74_RS06495.
- hydrogen cyanide + 3-mercaptopyruvate -> H+ + Pyruvate + thiocyanate in the cytosol. 3-Mercaptopyruvate Sulfurtransferase (EC 2.8.1.2), encoded by SDSE_RS12495.
- Acetyl-CoA + L-serine -> O-Acetyl-L-serine + CoA in the cytosol. Serine acetyltransferase (EC 2.3.1.30), encoded by 759913.3.226_1.peg.
- L-serine -> Ammonium + Pyruvate in the cytosol. L-Serine Ammonia-Lyase Ec:4.3.1.17, encoded by SDSE_RS21145 and SDSE_RS21150.

Genes: SDSE_RS12455, WP_015058064.1, WP_003053865.1, SDSE_RS13020, SDSE_RS18915, SDSE_RS16535, I6H74_RS07950, 759913.3.1679_5.peg, 759913.3.1180_18.peg, 759913.3.2003_18.peg, 759913.3.2004_18.peg, SDSE_RS12495, SDSE_RS15080, I6H74_RS06495, SDSE_RS17395, SDSE_RS17125, SDSE_RS18365, SDSE_RS13085, SDSE_RS19015, 759913.3.226_1.peg, SDSE_RS13285, WP_003058738.1, WP_003049924.1, SDSE_RS21145, SDSE_RS21150